Alternate Carbon Metabolism in Bacillus sinesaloumensis Marseille P3516
Subsystem of EMBL GEMs Bacillus sinesaloumensis Marseille P3516, a genome-scale metabolic model of Bacillus sinesaloumensis Marseille P3516. It holds 87 reactions and 82 genes.
The model file names no subsystems; reactions are grouped by the subsystem or pathway that their identifiers have in BiGG, VMH, KEGG or MetaCyc, so a group may be only a fragment of its pathway.

1. 5-dehydro-D-gluconate reductase, EC 1.1.1.69
   5-Dehydro-D-gluconate + H+ + Nicotinamide adenine dinucleotide phosphate - reduced <-> D-Gluconate + Nicotinamide adenine dinucleotide phosphate  (cytosol)
   Genes: WP_077617643.1 or WP_077617972.1

2. Gluconokinase, EC 2.7.1.12
   ATP + D-Gluconate -> 6-Phospho-D-gluconate + ADP + H+  (cytosol)
   Genes: WP_077617970.1

3. Arbutin 6-phosphate glucohydrolase, EC 3.2.1.86
   Arbutin 6-phosphate + H2O -> D-Glucose 6-phosphate + Hydroquinone  (cytosol)
   Genes: WP_077618256.1

4. Phosphoglucomutase, EC 5.4.2.5
   D-Glucose 1-phosphate <-> D-Glucose 6-phosphate  (cytosol)
   Genes: WP_077620266.1

5. N-acetylmuramate 6-phosphate hydrolase, EC 4.2.1.126
   N-acetylmuramate 6-phosphate + H2O -> N-Acetyl-D-glucosamine 6-phosphate + D-Lactate  (cytosol)
   Genes: WP_077619997.1

6. N-acetylglucosamine-6-phosphate deacetylase, EC 3.5.1.25
   N-Acetyl-D-glucosamine 6-phosphate + H2O -> Acetate + D-Glucosamine 6-phosphate  (cytosol)
   Genes: WP_077618120.1 or WP_077620328.1

7. Glucosamine-6-phosphate deaminase, EC 3.5.99.6
   D-Glucosamine 6-phosphate + H2O -> D-Fructose 6-phosphate + Ammonium  (cytosol)
   Genes: WP_077620329.1

8. D-fructose 6-phosphate phosphatase
   D-Fructose 6-phosphate + H2O -> D-Fructose + Phosphate  (cytosol)
   Genes: WP_077617634.1 or WP_077620486.1

9. Hexokinase (D-fructose:ATP), EC 2.7.1.4
   ATP + D-Fructose -> ADP + D-Fructose 6-phosphate + H+  (cytosol)
   Genes: WP_077619785.1 or WP_077620000.1

10. Mannose-6-phosphate isomerase, EC 5.3.1.8
   D-Mannose 6-phosphate <-> D-Fructose 6-phosphate  (cytosol)
   Genes: WP_077617348.1 or WP_077619786.1

11. Xylose isomerase, EC 5.3.1.5
   D-Glucose <-> D-Fructose  (cytosol)
   Genes: WP_077620718.1

12. N-acetylmannosamine 6-phosphate epimerase, EC 5.1.3.9
   N-Acetyl-D-mannosamine 6-phosphate <-> N-Acetyl-D-glucosamine 6-phosphate  (cytosol)
   Genes: WP_077617599.1

13. Alcohol dehydrogenase (glycerol), EC 1.1.1.72
   D-Glyceraldehyde + H+ + Nicotinamide adenine dinucleotide - reduced <-> Glycerol + Nicotinamide adenine dinucleotide  (cytosol)
   Genes: WP_077617948.1

14. Glycerol dehydrogenase, EC 1.1.1.6
   Glycerol + Nicotinamide adenine dinucleotide -> Dihydroxyacetone + H+ + Nicotinamide adenine dinucleotide - reduced  (cytosol)
   Genes: WP_077620059.1

15. Glycerol kinase, EC 2.7.1.30
   ATP + Glycerol -> ADP + Glycerol 3-phosphate + H+  (cytosol)
   Genes: WP_077617073.1

16. Glycerol-3-phosphatase, EC 3.1.3.21
   Glycerol 3-phosphate + H2O -> Glycerol + Phosphate  (cytosol)
   Genes: WP_077617634.1 or WP_077620486.1

17. Alcohol dehydrogenase (butanol), EC 1.1.1, 1.1.1.-
   Nicotinamide adenine dinucleotide + Butanol <-> Butanal + H+ + Nicotinamide adenine dinucleotide - reduced  (cytosol)
   Genes: WP_077617948.1

18. Aldehyde dehydrogenase (butanal, NAD)
   Butanal + H2O + Nicotinamide adenine dinucleotide -> Butyrate (n-C4:0) + 2 H+ + Nicotinamide adenine dinucleotide - reduced  (cytosol)
   Genes: WP_077619189.1

19. Allantoate amidohydrolase, EC 3.5.3.9
   Allantoate + 2 H+ + 2 H2O -> CO2 + 2 Ammonium + (-)-Ureidoglycolate  (cytosol)
   Genes: WP_077619820.1

20. N-acetyl-D-mannosamine kinase, EC 2.7.1.60
   N-Acetyl-D-mannosamine + ATP -> N-Acetyl-D-mannosamine 6-phosphate + ADP + H+  (cytosol)
   Genes: WP_077619478.1

21. L-fucose isomerase, EC 5.3.1.3
   D Arabinose <-> D-Ribulose  (cytosol)
   Genes: WP_077617902.1

22. L-arabinose isomerase, EC 5.3.1.4
   L-Arabinose <-> L-Ribulose  (cytosol)
   Genes: WP_077619375.1

23. L-ribulokinase (L-ribulose), EC 2.7.1.16
   ATP + L-Ribulose -> ADP + H+ + L-Ribulose 5-phosphate  (cytosol)
   Genes: WP_077619377.1

24. L-ribulose-phosphate 4-epimerase, EC 5.1.3.4
   L-Ribulose 5-phosphate <-> D-Xylulose 5-phosphate  (cytosol)
   Genes: WP_077619376.1

25. Arginine deiminase, EC 3.5.3.6
   L-Arginine + H2O -> L-Citrulline + Ammonium  (cytosol)
   Genes: WP_077620474.1

26. 6-phospho-beta-glucosidase
   H2O + 6pgg c -> D-Glucose 6-phosphate + D-Glucose  (cytosol)
   Genes: WP_077618256.1

27. 3,5-cyclic-nucleotide phosphodiesterase
   H2O + Cyclic diguanosine monophosphate -> H+ + 5-Phosphoguanylyl(3->5)guanosine  (cytosol)
   Genes: WP_077617653.1 or WP_077617953.1 or WP_077618526.1 or WP_077619393.1 or WP_077620121.1 or WP_077620600.1 or WP_077620686.1

28. Cytidine hydrolase, EC 3.2.2.8
   Cytidine + H2O -> Cytosine + D-Ribose  (cytosol)
   Genes: WP_077619830.1

29. Ribokinase, EC 2.7.1.15
   ATP + D-Ribose -> ADP + H+ + Alpha-D-Ribose 5-phosphate  (cytosol)
   Genes: WP_077619831.1

30. Phosphopentomutase, EC 5.4.2, 5.4.2.2, 5.4.2.7
   Alpha-D-Ribose 1-phosphate <-> Alpha-D-Ribose 5-phosphate  (cytosol)
   Genes: WP_077618676.1

31. Ribose 5-phosphate phosphatase
   H2O + Alpha-D-Ribose 5-phosphate -> Phosphate + D-Ribose  (cytosol)
   Genes: WP_077617634.1 or WP_077620486.1

32. Beta-fructofuranosidase, EC 3.2.1.26
   H2O + Sucrose 6-phosphate -> D-Fructose + D-Glucose 6-phosphate  (cytosol)
   Genes: WP_077620001.1

33. Fructose-1-phosphate kinase, EC 2.7.1.56
   ATP + D-Fructose 1-phosphate -> ADP + D-Fructose 1,6-bisphosphate + H+  (cytosol)
   Genes: WP_077620011.1

34. A-galactosidase (melibiose), EC 3.2.1.22
   H2O + Melibiose -> D-Galactose + D-Glucose  (cytosol)
   Genes: WP_077617052.1

35. Galactokinase, EC 2.7.1.6
   ATP + D-Galactose <-> ADP + Alpha-D-Galactose 1-phosphate + H+  (cytosol)
   Genes: WP_077619661.1

36. Galactitol-1-phosphate dehydrogenase, EC 1.1.1.251, 1.1.1.
   Galactitol 1-phosphate + Nicotinamide adenine dinucleotide <-> H+ + Nicotinamide adenine dinucleotide - reduced + D-Tagatose 6-phosphate  (cytosol)

37. Phosphofructokinase, EC 2.7.1.56
   ATP + D-Tagatose 6-phosphate -> ADP + H+ + D-Tagatose 1,6-biphosphate  (cytosol)
   Genes: WP_077619053.1

38. Tagatose-bisphosphate aldolase, EC 4.1.2.40
   D-Tagatose 1,6-biphosphate <-> Dihydroxyacetone phosphate + Glyceraldehyde 3-phosphate  (cytosol)

39. Alkaline phosphatase, EC 3.1.3.2
   Dihydroxyacetone phosphate + H2O -> Dihydroxyacetone + Phosphate  (cytosol)
   Genes: WP_077619503.1

40. Rhamnulose-1-phosphate aldolase, EC 4.1.2.19
   L-Rhamnulose 1-phosphate <-> Dihydroxyacetone phosphate + L-Lactaldehyde  (cytosol)
   Genes: WP_077619346.1

41. Lactaldehyde dehydrogenase, EC 1.2.1.22
   H2O + L-Lactaldehyde + Nicotinamide adenine dinucleotide -> 2 H+ + L-Lactate + Nicotinamide adenine dinucleotide - reduced  (cytosol)
   Genes: WP_077619189.1

42. Lacaldehyde reductase (S-propane-1,2-diol forming), EC 1.1.1.77
   H+ + L-Lactaldehyde + Nicotinamide adenine dinucleotide - reduced <-> (S)-Propane-1,2-diol + Nicotinamide adenine dinucleotide  (cytosol)

43. Glucuronate isomerase (D-glucuronate), EC 5.3.1.12
   D-Glucuronate <-> D-Fructuronate  (cytosol)
   Genes: WP_077620838.1 or WP_077620852.1

44. Mannonate oxidoreductase, EC 1.1.1.57
   D-Mannonate + Nicotinamide adenine dinucleotide <-> D-Fructuronate + H+ + Nicotinamide adenine dinucleotide - reduced  (cytosol)

45. Glucuronate isomerase (D-galacturonate), EC 5.3.1.12
   D-Galacturonate <-> D-Tagaturonate  (cytosol)
   Genes: WP_077620838.1 or WP_077620852.1

46. Hydroxypyruvate reductase (NADH), EC 1.1.1.81
   H+ + Hydroxypyruvate + Nicotinamide adenine dinucleotide - reduced -> (R)-Glycerate + Nicotinamide adenine dinucleotide  (cytosol)
   Genes: WP_077619240.1

47. Hydroxypyruvate reductase (NADPH), EC 1.1.1.81
   H+ + Hydroxypyruvate + Nicotinamide adenine dinucleotide phosphate - reduced -> (R)-Glycerate + Nicotinamide adenine dinucleotide phosphate  (cytosol)
   Genes: WP_077619240.1

48. Ketoinositol reductase
   Myo-Inositol + Nicotinamide adenine dinucleotide phosphate <-> H+ + Nicotinamide adenine dinucleotide phosphate - reduced + 2-Inosose  (cytosol)
   Genes: WP_077618117.1 or WP_077619344.1

49. B-galactosidase, EC 3.2.1.23
   H2O + Lactose -> D-Galactose + D-Glucose  (cytosol)
   Genes: WP_077619378.1 or WP_077619662.1 or WP_077620398.1 or WP_077621088.1

50. B-galactosidase, EC 3.2.1.23
   H2O + Lactose -> D-Galactose + D-Glucose  (periplasm)
   Genes: WP_077620688.1

51. Maltodextrin glucosidase (maltoheptaose), EC 3.2.1.20
   H2O + Maltoheptaose -> D-Glucose + Maltohexaose  (cytosol)
   Genes: WP_077619986.1

52. Maltodextrin glucosidase (maltohexaose), EC 3.2.1.20
   H2O + Maltohexaose -> D-Glucose + Maltopentaose  (cytosol)
   Genes: WP_077619986.1

53. Maltodextrin glucosidase (maltopentaose), EC 3.2.1.74
   H2O + Maltopentaose -> D-Glucose + Maltotetraose  (cytosol)
   Genes: WP_077619986.1

54. Maltodextrin glucosidase (maltotetraose)
   H2O + Maltotetraose -> D-Glucose + Maltotriose  (cytosol)
   Genes: WP_077619986.1

55. Maltodextrin glucosidase (maltotriose), EC 3.2.1.20
   H2O + Maltotriose -> D-Glucose + Maltose  (cytosol)
   Genes: WP_077619986.1

56. D-mannonate hydrolyase, EC 4.2.1.8
   D-Mannonate -> 2-Dehydro-3-deoxy-D-gluconate + H2O  (cytosol)
   Genes: WP_077620798.1

57. 2-dehydro-3-deoxygluconokinase, EC 2.7.1.45
   2-Dehydro-3-deoxy-D-gluconate + ATP -> 2-Dehydro-3-deoxy-D-gluconate 6-phosphate + ADP + H+  (cytosol)
   Genes: WP_077620824.1

58. Ring 1,2-phenylacetyl-CoA epoxidase (NADPH)
   H+ + Nicotinamide adenine dinucleotide phosphate - reduced + O2 + Phenylacetyl-CoA -> H2O + Nicotinamide adenine dinucleotide phosphate + Ring 1,2-epoxyphenylacetyl-CoA  (cytosol)

59. Ring 1,2-epoxyphenylacetyl-CoA isomerase (oxepin-CoA forming)
   Ring 1,2-epoxyphenylacetyl-CoA <-> 2-oxepin-2(3H)-ylideneacetyl-CoA  (cytosol)
   Genes: WP_077617129.1

60. Oxepin-CoA hydrolase/ 3-oxo-5,6-dehydrosuberyl-CoA semialdehyde dehydrogenase (NADP+)
   2-oxepin-2(3H)-ylideneacetyl-CoA + 2 H2O + Nicotinamide adenine dinucleotide phosphate -> 3-oxo-5,6-dehydrosuberyl-CoA + 2 H+ + Nicotinamide adenine dinucleotide phosphate - reduced  (cytosol)

61. 3-oxo-5,6-dehydrosuberyl-CoA thiolase, EC 2.3.1.223
   3-oxo-5,6-dehydrosuberyl-CoA + Coenzyme A -> 2,3-dehydroadipyl-CoA + Acetyl-CoA  (cytosol)
   Genes: WP_077617129.1 and WP_077619817.1

62. 2,3-dehydroadipyl-CoA hydratase, EC 4.2.1.17
   2,3-dehydroadipyl-CoA + H2O <-> (3S)-3-Hydroxyadipyl-CoA  (cytosol)
   Genes: WP_077620765.1

63. 3-hydroxyadipyl-CoA dehydrogenase (NAD+), EC 1.1.1.35
   (3S)-3-Hydroxyadipyl-CoA + Nicotinamide adenine dinucleotide <-> H+ + Nicotinamide adenine dinucleotide - reduced + 3-Oxoadipyl-CoA  (cytosol)
   Genes: WP_077620774.1

64. Phosphoglycolate phosphatase, EC 3.1.3.18
   2-Phosphoglycolate + H2O -> Glycolate + Phosphate  (cytosol)
   Genes: WP_077617071.1 or WP_077618228.1 or WP_077619475.1

65. Phosphomannomutase, EC 5.4.2.8
   D-Mannose 1-phosphate <-> D-Mannose 6-phosphate  (cytosol)
   Genes: WP_077617075.1

66. Phosphopentomutase 2 (deoxyribose), EC 5.4.2.7
   2-Deoxy-D-ribose 1-phosphate <-> 2-Deoxy-D-ribose 5-phosphate  (cytosol)
   Genes: WP_077618676.1

67. Deoxyribose-phosphate aldolase, EC 4.1.2.4
   2-Deoxy-D-ribose 5-phosphate -> Acetaldehyde + Glyceraldehyde 3-phosphate  (cytosol)
   Genes: WP_077618857.1

68. Aldehyde dehydrogenase (acetaldehyde, NAD), EC 1.2.1.5
   Acetaldehyde + H2O + Nicotinamide adenine dinucleotide -> Acetate + 2 H+ + Nicotinamide adenine dinucleotide - reduced  (cytosol)
   Genes: WP_077619189.1

69. L-rhamnose isomerase, EC 5.3.1.14
   L-Rhamnose <-> L-Rhamnulose  (cytosol)
   Genes: WP_077619348.1

70. Rhamnulokinase, EC 2.7.1.5
   ATP + L-Rhamnulose -> ADP + H+ + L-Rhamnulose 1-phosphate  (cytosol)
   Genes: WP_077619349.1

71. Sucrose hydrolyzing enzyme, EC 3.2.1.48
   H2O + Sucrose -> D-Fructose + D-Glucose  (cytosol)
   Genes: WP_077619986.1

72. Trehalose-6-phosphate hydrolase, EC 3.2.1.93
   H2O + Alpha,alpha'-Trehalose 6-phosphate -> D-Glucose 6-phosphate + D-Glucose  (cytosol)
   Genes: WP_077617233.1 or WP_077620616.1

73. UDPglucose 4-epimerase, EC 5.1.3.2
   UDPglucose <-> UDPgalactose  (cytosol)
   Genes: WP_077618005.1 or WP_077619660.1 or WP_077619746.1 or WP_077619993.1

74. Uridine hydrolase, EC 3.2.2.3
   H2O + Uridine -> D-Ribose + Uracil  (cytosol)
   Genes: WP_077619830.1

75. 4-methyl-2-oxopentaoate dehydrogenase (ferredoxin)
   4-Methyl-2-oxopentanoate + Coenzyme A + Ferredoxin (oxidized form 4:2) <-> CO2 + H+ + Isovaleryl-CoA + Ferredoxin (reduced form 4:2)  (cytosol)

76. 3-oxoacid CoA-transferase (Succinyl-CoA: 3-methylbutanoate)
   Succinyl-CoA + 3-Methylbutanoic acid <-> Succinate + Isovaleryl-CoA  (cytosol)

77. Propanoyl-CoA: succinate CoA-transferase, EC 2.8.3.1
   Propanoyl-CoA + Succinate -> Propionate (n-C3:0) + Succinyl-CoA  (cytosol)
   Genes: WP_077621122.1

78. Propionate kinase, EC 2.7.2.15
   ADP + Propanoyl phosphate <-> ATP + Propionate (n-C3:0)  (cytosol)
   Genes: WP_077619076.1

79. Methylmalonyl-CoA mutase
   Succinyl-CoA -> (S)-Methylmalonyl-CoA  (cytosol)
   Genes: WP_077618722.1

80. Methylmalonyl-CoA decarboxylase, EC 4.1.1.9
   H+ + (S)-Methylmalonyl-CoA -> CO2 + Propanoyl-CoA  (cytosol)

81. Phosphate acetyltransferase, EC 2.3.1.8
   Phosphate + Propanoyl-CoA -> Coenzyme A + Propanoyl phosphate  (cytosol)
   Genes: WP_077619972.1

82. Methylmalonyl-CoA epimerase, EC 5.1.99.1
   (R)-Methylmalonyl-CoA <-> (S)-Methylmalonyl-CoA  (cytosol)
   Genes: WP_077618717.1

83. Methylmalonyl-CoA mutase, EC 5.4.99.2
   Succinyl-CoA -> (R)-Methylmalonyl-CoA  (cytosol)
   Genes: WP_077618722.1 or (WP_077618722.1 and WP_077618723.1)

84. Xylose isomerase, EC 5.3.1.5
   D-Xylose <-> D-Xylulose  (cytosol)
   Genes: WP_077620718.1

85. Xylulokinase, EC 2.7.1.17
   ATP + D-Xylulose -> ADP + H+ + D-Xylulose 5-phosphate  (cytosol)
   Genes: WP_077620719.1

86. L-xylulokinase, EC 2.7.1.53
   ATP + L-Xylulose -> ADP + H+ + L-Xylulose 5-phosphate  (cytosol)

87. L-xylulose 5-phosphate 3-epimerase, EC 5.1.3.22
   L-Xylulose 5-phosphate -> L-Ribulose 5-phosphate  (cytosol)
   Genes: WP_077619376.1

Genes: WP_077617643.1, WP_077617972.1, WP_077618256.1, WP_077619997.1, WP_077618120.1, WP_077620328.1, WP_077617948.1, WP_077619189.1, WP_077619503.1, WP_077619820.1, WP_077617599.1, WP_077619478.1, WP_077617902.1, WP_077619375.1, WP_077620474.1, WP_077617653.1, WP_077617953.1, WP_077618526.1, WP_077619393.1, WP_077620121.1, WP_077620600.1, WP_077620686.1, WP_077619830.1, WP_077620824.1, WP_077620765.1, WP_077618857.1, WP_077617634.1, WP_077620486.1, WP_077620001.1, WP_077620011.1, WP_077620329.1, WP_077619661.1, WP_077617052.1, WP_077620059.1, WP_077617073.1, WP_077617970.1, WP_077620838.1, WP_077620852.1, WP_077620774.1, WP_077619785.1, WP_077620000.1, WP_077619240.1, WP_077618117.1, WP_077619344.1, WP_077619378.1, WP_077619662.1, WP_077620398.1, WP_077621088.1, WP_077620688.1, WP_077617348.1, WP_077619786.1, WP_077619986.1, WP_077618717.1, WP_077618722.1, WP_077618723.1, WP_077620798.1, WP_077617129.1, WP_077619817.1, WP_077619053.1, WP_077617071.1, WP_077618228.1, WP_077619475.1, WP_077620266.1, WP_077617075.1, WP_077619076.1, WP_077621122.1, WP_077618676.1, WP_077619972.1, WP_077619831.1, WP_077619377.1, WP_077619376.1, WP_077619348.1, WP_077619349.1, WP_077619346.1, WP_077617233.1, WP_077620616.1, WP_077618005.1, WP_077619660.1, WP_077619746.1, WP_077619993.1, WP_077620718.1, WP_077620719.1